One subsystem of AGORA2 Cutibacterium acnes J139, a genome-scale metabolic model of Cutibacterium acnes J139, version 2.01: 10 reactions and 12 genes.

1. Carbamoyl-Phosphate Synthase (Glutamine-Hydrolysing), EC 6.3.5.5
   2 ATP + L-glutamine + H2O + Bicarbonate => 2 ADP + Carbamoyl phosphate + L-glutamate + 2 H+ + phosphate  (cytosol)
   Genes: 679194.3.983_1.peg or 679194.3.984_4.peg
   Rhea 18636; KEGG R00575; MetaNetX MNXR96485

2. aspartate carbamoyltransferase, EC 2.1.3.2
   L-aspartate + Carbamoyl phosphate => N-Carbamoyl-L-aspartate + H+ + phosphate  (cytosol)
   Genes: 679194.3.986_5.peg
   Rhea 20016; KEGG R01397; MetaNetX MNXR96080

3. Dihydroorotase, EC 3.5.2.3
   (S)-dihydroorotate + H2O <=> N-Carbamoyl-L-aspartate + H+  (cytosol)
   Genes: 679194.3.985_6.peg
   Rhea 24299; KEGG R01993; MetaNetX MNXR97428

4. CTP Synthase (Glutamine), EC 6.3.4.2
   ATP + L-glutamine + H2O + UTP => ADP + CTP + L-glutamate + 2 H+ + phosphate  (cytosol)
   Genes: 679194.3.616_19.peg
   Rhea 26429; KEGG R00573; MetaNetX MNXR96945

5. Orotidine-5-phosphate pyrophosphate phosphoribosyltransferase, EC 2.4.2.10
   Orotate + 5-Phospho-alpha-D-ribose 1-diphosphate => Orotidine 5-phosphate + Diphosphate  (cytosol)
   Genes: 679194.3.979_13.peg
   MetaNetX MNXR69599

6. Orotidine-5-Phosphate Decarboxylase, EC 4.1.1.23
   H+ + Orotidine 5-phosphate => CO2 + UMP  (cytosol)
   Genes: 679194.3.980_14.peg
   Rhea 11599; KEGG R00965; MetaNetX MNXR102190

7. Uridine Kinase (ATP:Uridine), EC 2.7.1.213, 2.7.1.48
   ATP + Uridine => ADP + H+ + UMP  (cytosol)
   Genes: WP_002533397.1
   KEGG R00964; MetaNetX MNXR105162

8. uridine kinase (GTP:Uridine), EC 2.7.1.48
   GTP + Uridine => GDP + H+ + UMP  (cytosol)
   Genes: WP_002533397.1
   KEGG R00968; MetaNetX MNXR105163

9. uridine kinase (ITP:Uridine), EC 2.7.1.48
   ITP(3-) + Uridine => H+ + IDP(3-) + UMP  (cytosol)
   Genes: WP_002533397.1
   KEGG R00970; MetaNetX MNXR105164

10. yUMP synthetase, EC 4.2.1.70
   alpha-D-Ribose 5-phosphate + uracil <=> H2O + Pseudouridine 5-phosphate  (cytosol)
   Genes: (HMPREF9206_RS00845 and HMPREF9206_RS03115) or unknown genes and HMPREF9206_RS04710 and HMPREF9206_RS07345 and unknown gene)
   MetaNetX MNXR70083

Genes: 679194.3.986_5.peg, 679194.3.983_1.peg, 679194.3.984_4.peg, 679194.3.616_19.peg, 679194.3.985_6.peg, 679194.3.980_14.peg, 679194.3.979_13.peg, WP_002533397.1, HMPREF9206_RS00845, HMPREF9206_RS03115, HMPREF9206_RS04710, HMPREF9206_RS07345

Subsystem: Pyrimidine synthesis